Biosynthesis of various antibiotics - Burkholderia thailandensis E264
KEGG pathway bte00998
Organism: Burkholderia thailandensis E264 (Prokaryotes > Bacteria > Betaproteobacteria > Burkholderia)
Genes are placed on KEGG's reference pathway by orthology. The organism may not use every step.
Class: Metabolism > Biosynthesis of other secondary metabolites

Reactions
Anthraniloyl-CoA => 2-Methylquinolin-4-ol. Anthraniloyl-CoA + 2 Malonyl-CoA <=> 2-Methylquinolin-4-ol + 3 CO2 + 3 CoA (R12049, EC 2.3.1.-). Catalysed by acyl carrier protein: acpP (BTH_I1720), BTH_II0846.
Phosphoenolpyruvate <=> 3-Phosphonopyruvate (R00661, EC 5.4.2.9). Catalysed by phosphoenolpyruvate phosphomutase: BTH_II1908.
3-Phosphonopyruvate => Phosphonoacetaldehyde. 3-Phosphonopyruvate <=> Phosphonoacetaldehyde + CO2 (R04053, EC 4.1.1.82). Catalysed by phosphonopyruvate decarboxylase: BTH_II1909.
